# Shigellosis - Cronobacter sakazakii Sp291
KEGG pathway csz05131
Organism: Cronobacter sakazakii Sp291 (Prokaryotes > Bacteria > Enterobacteria > Cronobacter)
The steps and any description are KEGG's general ones. This genome's genes are matched to them by orthology.
Class: Human Diseases > Infectious disease: bacterial

Genes:
- CSSP291_06325: hypothetical protein [K02406]
- CSSP291_11645: flagellin domain-containing protein [K02406]
- CSSP291_12025: fimbrial protein domain-containing protein [K07345]
- CSSP291_13305: fimbrial protein SthA [K07345]
- CSSP291_17620: hypothetical protein [K07345]
- CSSP291_17635: hypothetical protein [K07345]
- CSSP291_18855: hypothetical protein [K07345]
- CSSP291_18860: hypothetical protein [K07345]
- CSSP291_18865: hypothetical protein [K07345]
